One subsystem of Path2Models BMID000000140515, a genome-scale metabolic model of Clostridium perfringens (strain ATCC 13124 / NCTC 8237 / Type A): 13 reactions and 13 genes.
The model assigns no subsystems; reactions are grouped by the KEGG pathway of their KEGG reaction, so a group may be only a fragment of its pathway. Arrows are two-way because the pipeline did not curate directions.

1. S-adenosyl-L-methionine:L-histidine N-methyltransferase, EC 2.1.1.-
   H(+) + S-adenosyl-L-homocysteine + N(pros)-methyl-L-histidine <=> L-histidine zwitterion + S-adenosyl-L-methionine  (intracellular)
   Genes: CPF_2370
   KEGG R01159

2. L-histidine carboxy-lyase (histamine-forming), EC 4.1.1.22, 4.1.1.28
   H(+) + L-histidine zwitterion <=> CO(2) + histaminium  (intracellular)
   Genes: CPF_0378 or MetaCyc_GHAW_393_MONOMER
   KEGG R01167

3. L-histidinal:NAD+ oxidoreductase, EC 1.1.1.23
   H2O + L-histidinal + NAD(+) <=> 2 H(+) + NADH(2-) + L-histidine zwitterion  (intracellular)
   KEGG R01163

4. Imidazole acetaldehyde:NAD+ oxidoreductase, EC 1.2.1.3
   2 H(+) + NADH(2-) + imidazole-4-acetate <=> imidazole-4-acetaldehyde + H2O + NAD(+)  (intracellular)
   Genes: CPF_2610
   KEGG R04065

5. L-Histidinol:NAD+ oxidoreductase, EC 1.1.1.23
   H(+) + NADH(2-) + L-histidinal <=> L-histidinol(1+) + NAD(+)  (intracellular)
   KEGG R03012

6. L-Histidinol-phosphate phosphohydrolase, EC 3.1.3.15
   L-histidinol(1+) + phosphate <=> L-histidinol phosphate(1-) + H2O  (intracellular)
   Genes: CPF_0801 or CPF_1229 or CPF_1312 or CPF_2137 or MetaCyc_GHAW_1247_MONOMER or MetaCyc_GHAW_2151_MONOMER or MetaCyc_GHAW_819_MONOMER or MetaCyc_GHAW_1330_MONOMER
   KEGG R03013

7. 5-Amino-2-oxopentanoate:2-oxoglutarate aminotransferase, EC 2.6.1.9
   3-(imidazol-4-yl)-2-oxopropyl phosphate(2-) + L-glutamate <=> L-histidinol phosphate(1-) + 2-oxoglutarate  (intracellular)
   Genes: MetaCyc_GHAW_1641_MONOMER
   KEGG R03243

8. 1-(5-phospho-D-ribosyl)-ATP:diphosphate phospho-alpha-D-ribosyl-transferase, EC 2.4.2.17
   ATP + 5-phosphoribosyl diphosphate <=> diphosphate(3-) + 1-(5-phospho-D-ribosyl)-ATP  (intracellular)
   KEGG R01071

9. Phosphoribosyl-ATP pyrophosphohydrolase, EC 3.6.1.31
   H(+) + diphosphate(3-) + 1-(5-phosphoribosyl)-5'-AMP <=> 1-(5-phospho-D-ribosyl)-ATP + H2O  (intracellular)
   KEGG R04035

10. 1-(5-phospho-D-ribosyl)-AMP 1,6-hydrolase, EC 3.5.4.19
   1-(5-phospho-D-ribosyl)-5-[(5-phospho-D-ribosylamino)methylideneamino]imidazole-4-carboxamide(4-) <=> 1-(5-phosphoribosyl)-5'-AMP + H2O  (intracellular)
   KEGG R04037

11. N-(5'-Phospho-D-ribosylformimino)-5-amino-1- (5''-phospho-D-ribosyl)-4-imidazolecarboxamide ketol-isomerase, EC 5.3.1.16
   1-(5-phospho-D-ribosyl)-5-[(5-phospho-D-ribosylamino)methylideneamino]imidazole-4-carboxamide(4-) <=> 5-[(5-phospho-1-deoxy-D-ribulos-1-ylimino)methylamino]-1-(5-phospho-D-ribosyl)imidazole-4-carboxamide  (intracellular)
   KEGG R04640

12. R04558, EC 2.4.2.-, 4.1.3.-
   H(+) + D-erythro-1-(imidazol-4-yl)glycerol 3-phosphate(2-) + 5-amino-1-(5-phospho-D-ribosyl)imidazole-4-carboxamide(2-) + L-glutamate <=> 5-[(5-phospho-1-deoxy-D-ribulos-1-ylimino)methylamino]-1-(5-phospho-D-ribosyl)imidazole-4-carboxamide + L-glutamine zwitterion  (intracellular)
   KEGG R04558

13. D-erythro-1-(Imidazol-4-yl)glycerol 3-phosphate hydro-lyase, EC 4.2.1.19
   3-(imidazol-4-yl)-2-oxopropyl phosphate(2-) + H2O <=> D-erythro-1-(imidazol-4-yl)glycerol 3-phosphate(2-)  (intracellular)
   KEGG R03457

Genes: CPF_0378, MetaCyc_GHAW_393_MONOMER, CPF_2610, CPF_0801, CPF_1229, CPF_1312, CPF_2137, MetaCyc_GHAW_1247_MONOMER, MetaCyc_GHAW_2151_MONOMER, MetaCyc_GHAW_819_MONOMER, MetaCyc_GHAW_1330_MONOMER, CPF_2370, MetaCyc_GHAW_1641_MONOMER

Subsystem: Histidine metabolism